Cysteine and methionine metabolism in Dinoroseobacter shibae DFL 12 = DSM 16493
Subsystem of KBase model GCF_000018145.1, a genome-scale metabolic model of Dinoroseobacter shibae DFL 12 = DSM 16493. It holds 17 reactions and 17 genes.
The model file names no subsystems; reactions are grouped by the subsystem or pathway that their identifiers have in BiGG, VMH, KEGG or MetaCyc, so a group may be only a fragment of its pathway.

reaction | equation | compartment | EC | gene rule | PMID
rxn00423_c0: acetyl-CoA:L-serine O-acetyltransferase | Acetyl-CoA + L-Serine => CoA + O-Acetyl-L-serine | cytosol | 2.3.1.30 | DSHI_RS10995 | -
rxn00649_c0: O3-acetyl-L-serine:hydrogen-sulfide 2-amino-2-carboxyethyltransferase | H2S + O-Acetyl-L-serine => Acetate + L-Cysteine | cytosol | 2.5.1.47, 2.5.1.65 | DSHI_RS14970 and DSHI_RS04555 and DSHI_RS11770 | -
rxn00566_c0: L-Cysteine hydrogen-sulfide-lyase (deaminating; pyruvate-forming) | H2O + L-Cysteine => NH3 + Pyruvate + H+ + H2S | cytosol | 4.1.99.1, 4.4.1.1, 4.4.1.28 | DSHI_RS05135 | -
rxn05957_c0: O4-succinyl-L-homoserine:hydrogen sulfide S-(3-amino-3-carboxypropyl)transferase | H2S + O-Succinyl-L-homoserine => Succinate + Homocysteine | cytosol | 2.5.1.-, 2.5.1.48 | DSHI_RS04055 | -
rxn00452_c0: S-Adenosyl-L-methionine:L-homocysteine S-methyltransferase | S-Adenosyl-L-methionine + Homocysteine => S-Adenosyl-homocysteine + L-Methionine + H+ | cytosol | 2.1.1.10 | DSHI_RS19790 | -
rxn00141_c0: S-Adenosyl-L-homocysteine hydrolase | H2O + S-Adenosyl-homocysteine <=> Homocysteine + Adenosine | cytosol | 3.3.1.1 | DSHI_RS17350 | -
rxn00693_c0: 5-Methyltetrahydrofolate:L-homocysteine S-methyltransferase | Homocysteine + 5-Methyltetrahydrofolate => L-Methionine + Tetrahydrofolate | cytosol | 2.1.1.13 | - | -
rxn00126_c0: ATP:L-methionine S-adenosyltransferase | H2O + ATP + L-Methionine => Phosphate + PPi + S-Adenosyl-L-methionine + H+ | cytosol | 2.5.1.6 | DSHI_RS05185 | -
rxn00127_c0: S-adenosyl-L-methionine carboxy-lyase [(5-deoxy-5-adenosyl)(3-aminopropyl)methylsulfonium-forming] | S-Adenosyl-L-methionine + H+ => CO2 + S-Adenosylmethioninamine | cytosol | 4.1.1.50 | - | -
rxn01406_c0: S-Adenosylmethioninamine:putrescine 3-aminopropyltransferase | Putrescine + S-Adenosylmethioninamine => H+ + 5-Methylthioadenosine + Spermidine | cytosol | 2.5.1.16 | DSHI_RS10450 | -
rxn01022_c0: S-methyl-5'-thioadenosine:phosphate S-methyl-5-thio-alpha-D-ribosyl-transferase | Phosphate + 5-Methylthioadenosine <=> Adenine + methylthioribose-1-phosphate | cytosol | 2.4.2.28 | DSHI_RS10525 | -
rxn03057_c0: 5-Methylthio-5-deoxy-D-ribose-1-phosphate ketol-isomerase | methylthioribose-1-phosphate <=> methylthioribulose-1-phosphate | cytosol | 5.3.1.23 | DSHI_RS02640 | -
rxn02894_c0: ATP:S5-methyl-5-thio-D-ribose 1-phosphotransferase | ATP + 5-Methylthio-D-ribose <=> ADP + H+ + methylthioribose-1-phosphate | cytosol | 2.7.1.100 | DSHI_RS02635 | -
rxn06077_c0: L-methionine:oxidized-thioredoxin S-oxidoreductase | H2O + L-Methionine + trdox <=> L-Methionine S-oxide + trdrd | cytosol | 1.8.4.13, 1.8.4.14 | DSHI_RS17555 and DSHI_RS05620 | -
rxn06078_c0: O-acetyl-L-homoserine acetate-lyase (L-homocysteine forming) | H2S2O3 + O-Acetyl-L-homoserine + trdrd => Acetate + H+ + Sulfite + Homocysteine + trdox | cytosol | - | DSHI_RS04055 and DSHI_RS12265 | -
rxn00952_c0: O-acetyl-L-homoserine:hydrogen sulfide S-(3-amino-3-carboxypropyl)transferase | H2S + O-Acetyl-L-homoserine => Acetate + Homocysteine | cytosol | 2.5.1.49, 4.2.99.10 | DSHI_RS04055 and DSHI_RS12265 | -
rxn01304_c0: Succinyl-CoA:L-homoserine O-succinyltransferase | Succinyl-CoA + L-Homoserine => CoA + O-Succinyl-L-homoserine | cytosol | 2.3.1.46 | DSHI_RS08105 | -